Riboflavin metabolism in Limosilactobacillus reuteri
Subsystem of Lactobacillus reuteri strain P43 (Tjmoutinho/Lactobacillus), a genome-scale metabolic model of Limosilactobacillus reuteri. It holds 8 reactions and 6 genes.
The model file names no subsystems; reactions are grouped by the subsystem or pathway that their identifiers have in BiGG, VMH, KEGG or MetaCyc, so a group may be only a fragment of its pathway.

- D-Ribulose5-phosphate -> Formate + H+ + 3-4-dihydroxy-2-butanone4-phosphate in the cytosol. D-ribulose 5-phosphate formate-lyase (L-3,4-dihydroxybutan-2-one 4-phosphate-forming) (EC 4.1.99.12), encoded by (1598_._179_._peg_._330 or 1598_._179_._peg_._99) and 1598_._179_._peg_._99.
- 4--1-D-Ribitylamino-5-aminouracil + 3-4-dihydroxy-2-butanone4-phosphate <-> 2 H2O + Phosphate + H+ + 6-7-Dimethyl-8--1-D-ribityllumazine in the cytosol. 5-amino-6-(D-ribitylamino)uracil butanedionetransferase (EC 2.5.1.78), encoded by 1598_._179_._peg_._98.
- H+ + 2 6-7-Dimethyl-8--1-D-ribityllumazine -> Riboflavin + 4--1-D-Ribitylamino-5-aminouracil in the cytosol. 6,7-Dimethyl-8-(1-D-ribityl)lumazine:6,7-dimethyl-8-(1-D-ribityl)lumazine 2,3-butanediyltransferase (EC 2.5.1.9), encoded by 1598_._179_._peg_._100.
- ATP + Riboflavin <-> ADP + FMN + H+ in the cytosol. ATP:riboflavin 5'-phosphotransferase (EC 2.7.1.26), encoded by 1598_._179_._peg_._264 and 1598_._179_._peg_._264.
- ATP + FMN -> PPi + FAD in the cytosol. ATP:FMN adenylyltransferase (EC 2.7.7.2), encoded by 1598_._179_._peg_._264 and 1598_._179_._peg_._264.
- 3 H2O + GTP -> PPi + Formate + 3 H+ + 2,5-Diamino-6-(5'-phosphoribosylamino)-4-pyrimidineone in the cytosol. GTP 7,8-8,9-dihydrolase (diphosphate-forming) (EC 3.5.4.25), encoded by 1598_._179_._peg_._99.
- H2O + H+ + 2,5-Diamino-6-(5'-phosphoribosylamino)-4-pyrimidineone -> NH3 + 5-Amino-6--5-phosphoribosylaminouracil in the cytosol. 2,5-Diamino-6-hydroxy-4-(5-phosphoribosylamino)-pyrimidine 2-aminohydrolase (EC 3.5.4.26), encoded by 1598_._179_._peg_._101 and 1598_._179_._peg_._101.
- NADP + 5-Amino-6--5-phosphoribitylaminouracil <-> NADPH + H+ + 5-Amino-6--5-phosphoribosylaminouracil in the cytosol. 5-amino-6-(5-phosphoribitylamino)uracil:NADP+ 1'-oxidoreductase (EC 1.1.1.193), encoded by 1598_._179_._peg_._101 or 1598_._179_._peg_._101.

Genes: 1598_._179_._peg_._330, 1598_._179_._peg_._99, 1598_._179_._peg_._264, 1598_._179_._peg_._98, 1598_._179_._peg_._100, 1598_._179_._peg_._101